One subsystem of ecMouseGEM (ecModels, model), a genome-scale metabolic model of an organism that the file does not name: 173 reactions and 13 genes.

reaction | equation | compartment | EC | gene rule | PMID
(arm) | H2O + keratan sulfate I => pmet_MA-R07373 | extracellular | - | Fuca1 or Fuca2 | -
(No1) | 1.6244e-05 prot_Q99LJ1 [cytosol] + pmet_MA-R07373 [extracellular] => 6-deoxy-L-galactose [extracellular] + keratan sulfate I, degradation product 1 [extracellular] | several | - | Fuca1 | -
(No2) | 1.6244e-05 prot_Q99KR8 [cytosol] + pmet_MA-R07373 [extracellular] => 6-deoxy-L-galactose [extracellular] + keratan sulfate I, degradation product 1 [extracellular] | several | - | Fuca2 | -
(arm) | H2O + keratan sulfate I => pmet_MA-R07375 | lysosome | - | Fuca1 or Fuca2 | -
(No1) | 1.6244e-05 prot_Q99LJ1 [cytosol] + pmet_MA-R07375 [lysosome] => 6-deoxy-L-galactose [lysosome] + keratan sulfate I, degradation product 1 [lysosome] | several | - | Fuca1 | -
(No1) | H2O [lysosome] + keratan sulfate I, degradation product 1 [lysosome] + 2.0653e-06 prot_Q64191 [cytosol] => L-asparagine [lysosome] + keratan sulfate I, degradation product 2 [lysosome] | several | - | Aga | -
(No1) | H2O [lysosome] + keratan sulfate I, degradation product 2 [lysosome] + 1.3889e-06 prot_Q8BX80 [cytosol] => keratan sulfate I, degradation product 3 [lysosome] + N-acetylglucosamine [lysosome] | several | - | Engase | -
(No1) | H2O [lysosome] + keratan sulfate I, degradation product 3 [lysosome] + 1.5632e-07 prot_P23780 [cytosol] + 1.5632e-07 prot_P16675 [cytosol] + 1.5632e-07 prot_O35657 [cytosol] + 1.5632e-07 prot_Q571E4 [cytosol] => keratan sulfate I, degradation product 4 [lysosome] + N-acetylneuraminate [lysosome] | several | - | Ctsa and Galns and Glb1 and Neu1 | -
(No1) | H2O [lysosome] + keratan sulfate I, degradation product 4 [lysosome] + 1.5632e-07 prot_P23780 [cytosol] + 1.5632e-07 prot_P16675 [cytosol] + 1.5632e-07 prot_O35657 [cytosol] + 1.5632e-07 prot_Q571E4 [cytosol] => H+ [lysosome] + keratan sulfate I, degradation product 5 [lysosome] + sulfate [lysosome] | several | - | Ctsa and Galns and Glb1 and Neu1 | -
(No1) | 2 H2O [lysosome] + keratan sulfate I, degradation product 5 [lysosome] + 1.5632e-07 prot_P23780 [cytosol] + 1.5632e-07 prot_P16675 [cytosol] + 1.5632e-07 prot_O35657 [cytosol] + 1.5632e-07 prot_Q571E4 [cytosol] => 2 galactose [lysosome] + keratan sulfate I, degradation product 6 [lysosome] | several | - | Ctsa and Galns and Glb1 and Neu1 | -
(No1) | H2O [lysosome] + keratan sulfate I, degradation product 6 [lysosome] + 1.9425e-06 prot_Q8BFR4 [cytosol] => H+ [lysosome] + keratan sulfate I, degradation product 7 [lysosome] + sulfate [lysosome] | several | - | Gns | -
(arm) | 2 H2O + keratan sulfate I, degradation product 7 => pmet_MA-R07383 | lysosome | - | Hexa or Hexb or Hexdc | -
(No1) | 0.00010443 prot_P29416 [cytosol] + pmet_MA-R07383 [lysosome] => keratan sulfate I, degradation product 8 [lysosome] + 2 N-acetylglucosamine [lysosome] | several | - | Hexa | -
(No1) | H2O [lysosome] + keratan sulfate I, degradation product 8 [lysosome] + 1.5632e-07 prot_P23780 [cytosol] + 1.5632e-07 prot_P16675 [cytosol] + 1.5632e-07 prot_O35657 [cytosol] + 1.5632e-07 prot_Q571E4 [cytosol] => galactose [lysosome] + keratan sulfate I, degradation product 9 [lysosome] | several | - | Ctsa and Galns and Glb1 and Neu1 | -
(No1) | H2O [lysosome] + keratan sulfate I, degradation product 9 [lysosome] + 1.9425e-06 prot_Q8BFR4 [cytosol] => H+ [lysosome] + keratan sulfate I, degradation product 10 [lysosome] + sulfate [lysosome] | several | - | Gns | -
(arm) | H2O + keratan sulfate I, degradation product 10 => pmet_MA-R07386 | lysosome | - | Hexa or Hexb or Hexdc | -
(No1) | 0.00010443 prot_P29416 [cytosol] + pmet_MA-R07386 [lysosome] => keratan sulfate I, degradation product 11 [lysosome] + N-acetylglucosamine [lysosome] | several | - | Hexa | -
(No1) | H2O [lysosome] + keratan sulfate I, degradation product 11 [lysosome] + 1.5632e-07 prot_P23780 [cytosol] + 1.5632e-07 prot_P16675 [cytosol] + 1.5632e-07 prot_O35657 [cytosol] + 1.5632e-07 prot_Q571E4 [cytosol] => galactose [lysosome] + keratan sulfate I, degradation product 12 [lysosome] | several | - | Ctsa and Galns and Glb1 and Neu1 | -
(No1) | H2O [lysosome] + keratan sulfate I, degradation product 12 [lysosome] + 1.9425e-06 prot_Q8BFR4 [cytosol] => H+ [lysosome] + keratan sulfate I, degradation product 13 [lysosome] + sulfate [lysosome] | several | - | Gns | -
(arm) | H2O + keratan sulfate I, degradation product 13 => pmet_MA-R07390 | lysosome | - | Hexa or Hexb or Hexdc | -
(No1) | 0.00010443 prot_P29416 [cytosol] + pmet_MA-R07390 [lysosome] => keratan sulfate I, degradation product 14 [lysosome] + N-acetylglucosamine [lysosome] | several | - | Hexa | -
(No1) | H2O [lysosome] + keratan sulfate I, degradation product 14 [lysosome] + 1.5632e-07 prot_P23780 [cytosol] + 1.5632e-07 prot_P16675 [cytosol] + 1.5632e-07 prot_O35657 [cytosol] + 1.5632e-07 prot_Q571E4 [cytosol] => galactose [lysosome] + keratan sulfate I, degradation product 15 [lysosome] | several | - | Ctsa and Galns and Glb1 and Neu1 | -
(No1) | H2O [lysosome] + keratan sulfate I, degradation product 15 [lysosome] + 1.9425e-06 prot_Q8BFR4 [cytosol] => H+ [lysosome] + keratan sulfate I, degradation product 16 [lysosome] + sulfate [lysosome] | several | - | Gns | -
(arm) | H2O + keratan sulfate I, degradation product 16 => pmet_MA-R07394 | lysosome | - | Hexa or Hexb or Hexdc | -
(No1) | 0.00010443 prot_P29416 [cytosol] + pmet_MA-R07394 [lysosome] => keratan sulfate I, degradation product 17 [lysosome] + N-acetylglucosamine [lysosome] | several | - | Hexa | -
(No1) | H2O [lysosome] + keratan sulfate I, degradation product 17 [lysosome] + 1.5632e-07 prot_P23780 [cytosol] + 1.5632e-07 prot_P16675 [cytosol] + 1.5632e-07 prot_O35657 [cytosol] + 1.5632e-07 prot_Q571E4 [cytosol] => galactose [lysosome] + keratan sulfate I, degradation product 18 [lysosome] | several | - | Ctsa and Galns and Glb1 and Neu1 | -
(No1) | H2O [lysosome] + keratan sulfate I, degradation product 18 [lysosome] + 1.9425e-06 prot_Q8BFR4 [cytosol] => H+ [lysosome] + keratan sulfate I, degradation product 19 [lysosome] + sulfate [lysosome] | several | - | Gns | -
(arm) | H2O + keratan sulfate I, degradation product 19 => pmet_MA-R07399 | lysosome | - | Hexa or Hexb or Hexdc | -
(No1) | 0.00010443 prot_P29416 [cytosol] + pmet_MA-R07399 [lysosome] => keratan sulfate I, degradation product 20 [lysosome] + N-acetylglucosamine [lysosome] | several | - | Hexa | -
(No1) | H2O [lysosome] + keratan sulfate I, degradation product 20 [lysosome] + 1.5632e-07 prot_P23780 [cytosol] + 1.5632e-07 prot_P16675 [cytosol] + 1.5632e-07 prot_O35657 [cytosol] + 1.5632e-07 prot_Q571E4 [cytosol] => galactose [lysosome] + keratan sulfate I, degradation product 21 [lysosome] | several | - | Ctsa and Galns and Glb1 and Neu1 | -
(No1) | H2O [lysosome] + keratan sulfate I, degradation product 21 [lysosome] + 1.9425e-06 prot_Q8BFR4 [cytosol] => H+ [lysosome] + keratan sulfate I, degradation product 22 [lysosome] + sulfate [lysosome] | several | - | Gns | -
(arm) | H2O + keratan sulfate I, degradation product 22 => pmet_MA-R07402 | lysosome | - | Hexa or Hexb or Hexdc | -
(No1) | 0.00010443 prot_P29416 [cytosol] + pmet_MA-R07402 [lysosome] => keratan sulfate I, degradation product 23 [lysosome] + N-acetylglucosamine [lysosome] | several | - | Hexa | -
(No1) | H2O [lysosome] + keratan sulfate I, degradation product 23 [lysosome] + 1.5632e-07 prot_P23780 [cytosol] + 1.5632e-07 prot_P16675 [cytosol] + 1.5632e-07 prot_O35657 [cytosol] + 1.5632e-07 prot_Q571E4 [cytosol] => galactose [lysosome] + keratan sulfate I, degradation product 24 [lysosome] | several | - | Ctsa and Galns and Glb1 and Neu1 | -
(No1) | H2O [lysosome] + keratan sulfate I, degradation product 24 [lysosome] + 1.9425e-06 prot_Q8BFR4 [cytosol] => H+ [lysosome] + keratan sulfate I, degradation product 25 [lysosome] + sulfate [lysosome] | several | - | Gns | -
(arm) | H2O + keratan sulfate I, degradation product 25 => pmet_MA-R07406 | lysosome | - | Hexa or Hexb or Hexdc | -
(No1) | 0.00010443 prot_P29416 [cytosol] + pmet_MA-R07406 [lysosome] => keratan sulfate I, degradation product 26 [lysosome] + N-acetylglucosamine [lysosome] | several | - | Hexa | -
(No1) | H2O [lysosome] + keratan sulfate I, degradation product 26 [lysosome] + 1.5632e-07 prot_P23780 [cytosol] + 1.5632e-07 prot_P16675 [cytosol] + 1.5632e-07 prot_O35657 [cytosol] + 1.5632e-07 prot_Q571E4 [cytosol] => galactose [lysosome] + keratan sulfate I, degradation product 27 [lysosome] | several | - | Ctsa and Galns and Glb1 and Neu1 | -
(No1) | H2O [lysosome] + keratan sulfate I, degradation product 27 [lysosome] + 1.9425e-06 prot_Q8BFR4 [cytosol] => H+ [lysosome] + keratan sulfate I, degradation product 28 [lysosome] + sulfate [lysosome] | several | - | Gns | -
(arm) | H2O + keratan sulfate I, degradation product 28 => pmet_MA-R07410 | lysosome | - | Hexa or Hexb or Hexdc | -
(No1) | 0.00010443 prot_P29416 [cytosol] + pmet_MA-R07410 [lysosome] => keratan sulfate I, degradation product 29 [lysosome] + N-acetylglucosamine [lysosome] | several | - | Hexa | -
(No1) | H2O [lysosome] + keratan sulfate I, degradation product 29 [lysosome] + 1.5632e-07 prot_P23780 [cytosol] + 1.5632e-07 prot_P16675 [cytosol] + 1.5632e-07 prot_O35657 [cytosol] + 1.5632e-07 prot_Q571E4 [cytosol] => galactose [lysosome] + keratan sulfate I, degradation product 30 [lysosome] | several | - | Ctsa and Galns and Glb1 and Neu1 | -
(No1) | H2O [lysosome] + keratan sulfate I, degradation product 30 [lysosome] + 1.9425e-06 prot_Q8BFR4 [cytosol] => H+ [lysosome] + keratan sulfate I, degradation product 31 [lysosome] + sulfate [lysosome] | several | - | Gns | -
(arm) | H2O + keratan sulfate I, degradation product 31 => pmet_MA-R07414 | lysosome | - | Hexa or Hexb or Hexdc | -
(No1) | 0.00010443 prot_P29416 [cytosol] + pmet_MA-R07414 [lysosome] => keratan sulfate I, degradation product 32 [lysosome] + N-acetylglucosamine [lysosome] | several | - | Hexa | -
(No1) | H2O [lysosome] + keratan sulfate I, degradation product 32 [lysosome] + 1.5632e-07 prot_P23780 [cytosol] + 1.5632e-07 prot_P16675 [cytosol] + 1.5632e-07 prot_O35657 [cytosol] + 1.5632e-07 prot_Q571E4 [cytosol] => galactose [lysosome] + keratan sulfate I, degradation product 33 [lysosome] | several | - | Ctsa and Galns and Glb1 and Neu1 | -
(No1) | H2O [lysosome] + keratan sulfate I, degradation product 33 [lysosome] + 1.9425e-06 prot_Q8BFR4 [cytosol] => H+ [lysosome] + keratan sulfate I, degradation product 34 [lysosome] + sulfate [lysosome] | several | - | Gns | -
(arm) | H2O + keratan sulfate I, degradation product 34 => pmet_MA-R07419 | lysosome | - | Hexa or Hexb or Hexdc | -
(No1) | 0.00010443 prot_P29416 [cytosol] + pmet_MA-R07419 [lysosome] => keratan sulfate I, degradation product 35 [lysosome] + N-acetylglucosamine [lysosome] | several | - | Hexa | -
(No1) | H2O [lysosome] + keratan sulfate I, degradation product 35 [lysosome] + 1.5632e-07 prot_P23780 [cytosol] + 1.5632e-07 prot_P16675 [cytosol] + 1.5632e-07 prot_O35657 [cytosol] + 1.5632e-07 prot_Q571E4 [cytosol] => galactose [lysosome] + keratan sulfate I, degradation product 36 [lysosome] | several | - | Ctsa and Galns and Glb1 and Neu1 | -
(No1) | H2O [lysosome] + keratan sulfate I, degradation product 36 [lysosome] + 1.9425e-06 prot_Q8BFR4 [cytosol] => H+ [lysosome] + keratan sulfate I, degradation product 37 [lysosome] + sulfate [lysosome] | several | - | Gns | -
(arm) | H2O + keratan sulfate I, degradation product 37 => pmet_MA-R07422 | lysosome | - | Hexa or Hexb or Hexdc | -
(No1) | 0.00010443 prot_P29416 [cytosol] + pmet_MA-R07422 [lysosome] => keratan sulfate I, degradation product 38 [lysosome] + N-acetylglucosamine [lysosome] | several | - | Hexa | -
(No1) | H2O [lysosome] + keratan sulfate I, degradation product 38 [lysosome] + 1.5632e-07 prot_P23780 [cytosol] + 1.5632e-07 prot_P16675 [cytosol] + 1.5632e-07 prot_O35657 [cytosol] + 1.5632e-07 prot_Q571E4 [cytosol] => galactose [lysosome] + keratan sulfate I, degradation product 39 [lysosome] | several | - | Ctsa and Galns and Glb1 and Neu1 | -
(arm) | H2O + keratan sulfate I, degradation product 39 => pmet_MA-R07425 | lysosome | - | Hexa or Hexb or Hexdc | -
(No1) | 0.00010443 prot_P29416 [cytosol] + pmet_MA-R07425 [lysosome] => keratan sulfate I, degradation product 40 [lysosome] + N-acetylglucosamine [lysosome] | several | - | Hexa | -
(No1) | H2O [lysosome] + keratan sulfate I, degradation product 40 [lysosome] + 1.5632e-07 prot_P23780 [cytosol] + 1.5632e-07 prot_P16675 [cytosol] + 1.5632e-07 prot_O35657 [cytosol] + 1.5632e-07 prot_Q571E4 [cytosol] => galactose [lysosome] + keratan sulfate I, degradation product 41 [lysosome] | several | - | Ctsa and Galns and Glb1 and Neu1 | -
(arm) | H2O + keratan sulfate I, degradation product 41 => pmet_MA-R07427 | lysosome | - | Hexa or Hexb or Hexdc | -
(No1) | 0.00010443 prot_P29416 [cytosol] + pmet_MA-R07427 [lysosome] => (alpha-D-mannosyl)2-beta-D-mannosyl-N-acetylglucosamine [lysosome] + N-acetylglucosamine [lysosome] | several | - | Hexa | -
(No2) | 0.00010443 prot_P20060 [cytosol] + pmet_MA-R07427 [lysosome] => (alpha-D-mannosyl)2-beta-D-mannosyl-N-acetylglucosamine [lysosome] + N-acetylglucosamine [lysosome] | several | - | Hexb | -
(No3) | 0.00010443 prot_Q3U4H6 [cytosol] + pmet_MA-R07427 [lysosome] => (alpha-D-mannosyl)2-beta-D-mannosyl-N-acetylglucosamine [lysosome] + N-acetylglucosamine [lysosome] | several | - | Hexdc | -
(No2) | 0.00010443 prot_P20060 [cytosol] + pmet_MA-R07425 [lysosome] => keratan sulfate I, degradation product 40 [lysosome] + N-acetylglucosamine [lysosome] | several | - | Hexb | -
(No3) | 0.00010443 prot_Q3U4H6 [cytosol] + pmet_MA-R07425 [lysosome] => keratan sulfate I, degradation product 40 [lysosome] + N-acetylglucosamine [lysosome] | several | - | Hexdc | -
(No2) | 0.00010443 prot_P20060 [cytosol] + pmet_MA-R07422 [lysosome] => keratan sulfate I, degradation product 38 [lysosome] + N-acetylglucosamine [lysosome] | several | - | Hexb | -
(No3) | 0.00010443 prot_Q3U4H6 [cytosol] + pmet_MA-R07422 [lysosome] => keratan sulfate I, degradation product 38 [lysosome] + N-acetylglucosamine [lysosome] | several | - | Hexdc | -
(arm) | 2 H2O + keratan sulfate I, degradation product 36 => pmet_MA-R07423 | lysosome | - | Hexa or Hexb or Hexdc | -
(No1) | 0.00010443 prot_P29416 [cytosol] + pmet_MA-R07423 [lysosome] => H+ [lysosome] + keratan sulfate I, degradation product 38 [lysosome] + N-acetylglucosamine [lysosome] + sulfate [lysosome] | several | - | Hexa | -
(No2) | 0.00010443 prot_P20060 [cytosol] + pmet_MA-R07423 [lysosome] => H+ [lysosome] + keratan sulfate I, degradation product 38 [lysosome] + N-acetylglucosamine [lysosome] + sulfate [lysosome] | several | - | Hexb | -
(No3) | 0.00010443 prot_Q3U4H6 [cytosol] + pmet_MA-R07423 [lysosome] => H+ [lysosome] + keratan sulfate I, degradation product 38 [lysosome] + N-acetylglucosamine [lysosome] + sulfate [lysosome] | several | - | Hexdc | -
(No2) | 0.00010443 prot_P20060 [cytosol] + pmet_MA-R07419 [lysosome] => keratan sulfate I, degradation product 35 [lysosome] + N-acetylglucosamine [lysosome] | several | - | Hexb | -
(No3) | 0.00010443 prot_Q3U4H6 [cytosol] + pmet_MA-R07419 [lysosome] => keratan sulfate I, degradation product 35 [lysosome] + N-acetylglucosamine [lysosome] | several | - | Hexdc | -
(arm) | 2 H2O + keratan sulfate I, degradation product 33 => pmet_MA-R07418 | lysosome | - | Hexa or Hexb or Hexdc | -
(No1) | 0.00010443 prot_P29416 [cytosol] + pmet_MA-R07418 [lysosome] => H+ [lysosome] + keratan sulfate I, degradation product 35 [lysosome] + N-acetylglucosamine [lysosome] + sulfate [lysosome] | several | - | Hexa | -
(No2) | 0.00010443 prot_P20060 [cytosol] + pmet_MA-R07418 [lysosome] => H+ [lysosome] + keratan sulfate I, degradation product 35 [lysosome] + N-acetylglucosamine [lysosome] + sulfate [lysosome] | several | - | Hexb | -
(No3) | 0.00010443 prot_Q3U4H6 [cytosol] + pmet_MA-R07418 [lysosome] => H+ [lysosome] + keratan sulfate I, degradation product 35 [lysosome] + N-acetylglucosamine [lysosome] + sulfate [lysosome] | several | - | Hexdc | -
(No2) | 0.00010443 prot_P20060 [cytosol] + pmet_MA-R07414 [lysosome] => keratan sulfate I, degradation product 32 [lysosome] + N-acetylglucosamine [lysosome] | several | - | Hexb | -
(No3) | 0.00010443 prot_Q3U4H6 [cytosol] + pmet_MA-R07414 [lysosome] => keratan sulfate I, degradation product 32 [lysosome] + N-acetylglucosamine [lysosome] | several | - | Hexdc | -
(arm) | 2 H2O + keratan sulfate I, degradation product 30 => pmet_MA-R07415 | lysosome | - | Hexa or Hexb or Hexdc | -
(No1) | 0.00010443 prot_P29416 [cytosol] + pmet_MA-R07415 [lysosome] => H+ [lysosome] + keratan sulfate I, degradation product 32 [lysosome] + N-acetylglucosamine [lysosome] + sulfate [lysosome] | several | - | Hexa | -
(No2) | 0.00010443 prot_P20060 [cytosol] + pmet_MA-R07415 [lysosome] => H+ [lysosome] + keratan sulfate I, degradation product 32 [lysosome] + N-acetylglucosamine [lysosome] + sulfate [lysosome] | several | - | Hexb | -
(No3) | 0.00010443 prot_Q3U4H6 [cytosol] + pmet_MA-R07415 [lysosome] => H+ [lysosome] + keratan sulfate I, degradation product 32 [lysosome] + N-acetylglucosamine [lysosome] + sulfate [lysosome] | several | - | Hexdc | -
(No2) | 0.00010443 prot_P20060 [cytosol] + pmet_MA-R07410 [lysosome] => keratan sulfate I, degradation product 29 [lysosome] + N-acetylglucosamine [lysosome] | several | - | Hexb | -
(No3) | 0.00010443 prot_Q3U4H6 [cytosol] + pmet_MA-R07410 [lysosome] => keratan sulfate I, degradation product 29 [lysosome] + N-acetylglucosamine [lysosome] | several | - | Hexdc | -
(arm) | 2 H2O + keratan sulfate I, degradation product 27 => pmet_MA-R07411 | lysosome | - | Hexa or Hexb or Hexdc | -
(No1) | 0.00010443 prot_P29416 [cytosol] + pmet_MA-R07411 [lysosome] => H+ [lysosome] + keratan sulfate I, degradation product 29 [lysosome] + N-acetylglucosamine [lysosome] + sulfate [lysosome] | several | - | Hexa | -
(No2) | 0.00010443 prot_P20060 [cytosol] + pmet_MA-R07411 [lysosome] => H+ [lysosome] + keratan sulfate I, degradation product 29 [lysosome] + N-acetylglucosamine [lysosome] + sulfate [lysosome] | several | - | Hexb | -
(No3) | 0.00010443 prot_Q3U4H6 [cytosol] + pmet_MA-R07411 [lysosome] => H+ [lysosome] + keratan sulfate I, degradation product 29 [lysosome] + N-acetylglucosamine [lysosome] + sulfate [lysosome] | several | - | Hexdc | -
(No2) | 0.00010443 prot_P20060 [cytosol] + pmet_MA-R07406 [lysosome] => keratan sulfate I, degradation product 26 [lysosome] + N-acetylglucosamine [lysosome] | several | - | Hexb | -
(No3) | 0.00010443 prot_Q3U4H6 [cytosol] + pmet_MA-R07406 [lysosome] => keratan sulfate I, degradation product 26 [lysosome] + N-acetylglucosamine [lysosome] | several | - | Hexdc | -
(arm) | 2 H2O + keratan sulfate I, degradation product 24 => pmet_MA-R07407 | lysosome | - | Hexa or Hexb or Hexdc | -
(No1) | 0.00010443 prot_P29416 [cytosol] + pmet_MA-R07407 [lysosome] => H+ [lysosome] + keratan sulfate I, degradation product 26 [lysosome] + N-acetylglucosamine [lysosome] + sulfate [lysosome] | several | - | Hexa | -
(No2) | 0.00010443 prot_P20060 [cytosol] + pmet_MA-R07407 [lysosome] => H+ [lysosome] + keratan sulfate I, degradation product 26 [lysosome] + N-acetylglucosamine [lysosome] + sulfate [lysosome] | several | - | Hexb | -
(No3) | 0.00010443 prot_Q3U4H6 [cytosol] + pmet_MA-R07407 [lysosome] => H+ [lysosome] + keratan sulfate I, degradation product 26 [lysosome] + N-acetylglucosamine [lysosome] + sulfate [lysosome] | several | - | Hexdc | -
(No2) | 0.00010443 prot_P20060 [cytosol] + pmet_MA-R07402 [lysosome] => keratan sulfate I, degradation product 23 [lysosome] + N-acetylglucosamine [lysosome] | several | - | Hexb | -
(No3) | 0.00010443 prot_Q3U4H6 [cytosol] + pmet_MA-R07402 [lysosome] => keratan sulfate I, degradation product 23 [lysosome] + N-acetylglucosamine [lysosome] | several | - | Hexdc | -
(arm) | 2 H2O + keratan sulfate I, degradation product 21 => pmet_MA-R07403 | lysosome | - | Hexa or Hexb or Hexdc | -
(No1) | 0.00010443 prot_P29416 [cytosol] + pmet_MA-R07403 [lysosome] => H+ [lysosome] + keratan sulfate I, degradation product 23 [lysosome] + N-acetylglucosamine [lysosome] + sulfate [lysosome] | several | - | Hexa | -
(No2) | 0.00010443 prot_P20060 [cytosol] + pmet_MA-R07403 [lysosome] => H+ [lysosome] + keratan sulfate I, degradation product 23 [lysosome] + N-acetylglucosamine [lysosome] + sulfate [lysosome] | several | - | Hexb | -
(No3) | 0.00010443 prot_Q3U4H6 [cytosol] + pmet_MA-R07403 [lysosome] => H+ [lysosome] + keratan sulfate I, degradation product 23 [lysosome] + N-acetylglucosamine [lysosome] + sulfate [lysosome] | several | - | Hexdc | -
(No2) | 0.00010443 prot_P20060 [cytosol] + pmet_MA-R07399 [lysosome] => keratan sulfate I, degradation product 20 [lysosome] + N-acetylglucosamine [lysosome] | several | - | Hexb | -
(No3) | 0.00010443 prot_Q3U4H6 [cytosol] + pmet_MA-R07399 [lysosome] => keratan sulfate I, degradation product 20 [lysosome] + N-acetylglucosamine [lysosome] | several | - | Hexdc | -
(arm) | 2 H2O + keratan sulfate I, degradation product 18 => pmet_MA-R07398 | lysosome | - | Hexa or Hexb or Hexdc | -
(No1) | 0.00010443 prot_P29416 [cytosol] + pmet_MA-R07398 [lysosome] => H+ [lysosome] + keratan sulfate I, degradation product 20 [lysosome] + N-acetylglucosamine [lysosome] + sulfate [lysosome] | several | - | Hexa | -
(No2) | 0.00010443 prot_P20060 [cytosol] + pmet_MA-R07398 [lysosome] => H+ [lysosome] + keratan sulfate I, degradation product 20 [lysosome] + N-acetylglucosamine [lysosome] + sulfate [lysosome] | several | - | Hexb | -
(No3) | 0.00010443 prot_Q3U4H6 [cytosol] + pmet_MA-R07398 [lysosome] => H+ [lysosome] + keratan sulfate I, degradation product 20 [lysosome] + N-acetylglucosamine [lysosome] + sulfate [lysosome] | several | - | Hexdc | -
(No2) | 0.00010443 prot_P20060 [cytosol] + pmet_MA-R07394 [lysosome] => keratan sulfate I, degradation product 17 [lysosome] + N-acetylglucosamine [lysosome] | several | - | Hexb | -
(No3) | 0.00010443 prot_Q3U4H6 [cytosol] + pmet_MA-R07394 [lysosome] => keratan sulfate I, degradation product 17 [lysosome] + N-acetylglucosamine [lysosome] | several | - | Hexdc | -
(arm) | 2 H2O + keratan sulfate I, degradation product 15 => pmet_MA-R07395 | lysosome | - | Hexa or Hexb or Hexdc | -
(No1) | 0.00010443 prot_P29416 [cytosol] + pmet_MA-R07395 [lysosome] => H+ [lysosome] + keratan sulfate I, degradation product 17 [lysosome] + N-acetylglucosamine [lysosome] + sulfate [lysosome] | several | - | Hexa | -
(No2) | 0.00010443 prot_P20060 [cytosol] + pmet_MA-R07395 [lysosome] => H+ [lysosome] + keratan sulfate I, degradation product 17 [lysosome] + N-acetylglucosamine [lysosome] + sulfate [lysosome] | several | - | Hexb | -
(No3) | 0.00010443 prot_Q3U4H6 [cytosol] + pmet_MA-R07395 [lysosome] => H+ [lysosome] + keratan sulfate I, degradation product 17 [lysosome] + N-acetylglucosamine [lysosome] + sulfate [lysosome] | several | - | Hexdc | -
(No2) | 0.00010443 prot_P20060 [cytosol] + pmet_MA-R07390 [lysosome] => keratan sulfate I, degradation product 14 [lysosome] + N-acetylglucosamine [lysosome] | several | - | Hexb | -
(No3) | 0.00010443 prot_Q3U4H6 [cytosol] + pmet_MA-R07390 [lysosome] => keratan sulfate I, degradation product 14 [lysosome] + N-acetylglucosamine [lysosome] | several | - | Hexdc | -
(arm) | 2 H2O + keratan sulfate I, degradation product 12 => pmet_MA-R07391 | lysosome | - | Hexa or Hexb or Hexdc | -
(No1) | 0.00010443 prot_P29416 [cytosol] + pmet_MA-R07391 [lysosome] => H+ [lysosome] + keratan sulfate I, degradation product 14 [lysosome] + N-acetylglucosamine [lysosome] + sulfate [lysosome] | several | - | Hexa | -
(No2) | 0.00010443 prot_P20060 [cytosol] + pmet_MA-R07391 [lysosome] => H+ [lysosome] + keratan sulfate I, degradation product 14 [lysosome] + N-acetylglucosamine [lysosome] + sulfate [lysosome] | several | - | Hexb | -
(No3) | 0.00010443 prot_Q3U4H6 [cytosol] + pmet_MA-R07391 [lysosome] => H+ [lysosome] + keratan sulfate I, degradation product 14 [lysosome] + N-acetylglucosamine [lysosome] + sulfate [lysosome] | several | - | Hexdc | -
(No2) | 0.00010443 prot_P20060 [cytosol] + pmet_MA-R07386 [lysosome] => keratan sulfate I, degradation product 11 [lysosome] + N-acetylglucosamine [lysosome] | several | - | Hexb | -
(No3) | 0.00010443 prot_Q3U4H6 [cytosol] + pmet_MA-R07386 [lysosome] => keratan sulfate I, degradation product 11 [lysosome] + N-acetylglucosamine [lysosome] | several | - | Hexdc | -
(arm) | 2 H2O + keratan sulfate I, degradation product 9 => pmet_MA-R07387 | lysosome | - | Hexa or Hexb or Hexdc | -
(No1) | 0.00010443 prot_P29416 [cytosol] + pmet_MA-R07387 [lysosome] => H+ [lysosome] + keratan sulfate I, degradation product 11 [lysosome] + N-acetylglucosamine [lysosome] + sulfate [lysosome] | several | - | Hexa | -
(No2) | 0.00010443 prot_P20060 [cytosol] + pmet_MA-R07387 [lysosome] => H+ [lysosome] + keratan sulfate I, degradation product 11 [lysosome] + N-acetylglucosamine [lysosome] + sulfate [lysosome] | several | - | Hexb | -
(No3) | 0.00010443 prot_Q3U4H6 [cytosol] + pmet_MA-R07387 [lysosome] => H+ [lysosome] + keratan sulfate I, degradation product 11 [lysosome] + N-acetylglucosamine [lysosome] + sulfate [lysosome] | several | - | Hexdc | -
(No2) | 0.00010443 prot_P20060 [cytosol] + pmet_MA-R07383 [lysosome] => keratan sulfate I, degradation product 8 [lysosome] + 2 N-acetylglucosamine [lysosome] | several | - | Hexb | -
(No3) | 0.00010443 prot_Q3U4H6 [cytosol] + pmet_MA-R07383 [lysosome] => keratan sulfate I, degradation product 8 [lysosome] + 2 N-acetylglucosamine [lysosome] | several | - | Hexdc | -
(arm) | 3 H2O + keratan sulfate I, degradation product 6 => pmet_MA-R07382 | lysosome | - | Hexa or Hexb or Hexdc | -
(No1) | 0.00010443 prot_P29416 [cytosol] + pmet_MA-R07382 [lysosome] => H+ [lysosome] + keratan sulfate I, degradation product 8 [lysosome] + 2 N-acetylglucosamine [lysosome] + sulfate [lysosome] | several | - | Hexa | -
(No2) | 0.00010443 prot_P20060 [cytosol] + pmet_MA-R07382 [lysosome] => H+ [lysosome] + keratan sulfate I, degradation product 8 [lysosome] + 2 N-acetylglucosamine [lysosome] + sulfate [lysosome] | several | - | Hexb | -
(No3) | 0.00010443 prot_Q3U4H6 [cytosol] + pmet_MA-R07382 [lysosome] => H+ [lysosome] + keratan sulfate I, degradation product 8 [lysosome] + 2 N-acetylglucosamine [lysosome] + sulfate [lysosome] | several | - | Hexdc | -
(No2) | 1.6244e-05 prot_Q99KR8 [cytosol] + pmet_MA-R07375 [lysosome] => 6-deoxy-L-galactose [lysosome] + keratan sulfate I, degradation product 1 [lysosome] | several | - | Fuca2 | -
(No1) | H2O [lysosome] + keratan sulfate II (core 2-linked) [lysosome] + 1.5632e-07 prot_P23780 [cytosol] + 1.5632e-07 prot_P16675 [cytosol] + 1.5632e-07 prot_O35657 [cytosol] + 1.5632e-07 prot_Q571E4 [cytosol] => keratan sulfate II (core 2-linked), degradation product 1 [lysosome] + N-acetylneuraminate [lysosome] | several | - | Ctsa and Galns and Glb1 and Neu1 | -
(No1) | H2O [lysosome] + keratan sulfate II (core 2-linked), degradation product 1 [lysosome] + 1.5632e-07 prot_P23780 [cytosol] + 1.5632e-07 prot_P16675 [cytosol] + 1.5632e-07 prot_O35657 [cytosol] + 1.5632e-07 prot_Q571E4 [cytosol] => H+ [lysosome] + keratan sulfate II (core 2-linked), degradation product 2 [lysosome] + sulfate [lysosome] | several | - | Ctsa and Galns and Glb1 and Neu1 | -
(No1) | 2 H2O [lysosome] + keratan sulfate II (core 2-linked), degradation product 2 [lysosome] + 1.5632e-07 prot_P23780 [cytosol] + 1.5632e-07 prot_P16675 [cytosol] + 1.5632e-07 prot_O35657 [cytosol] + 1.5632e-07 prot_Q571E4 [cytosol] => 2 galactose [lysosome] + keratan sulfate II (core 2-linked), degradation product 3 [lysosome] | several | - | Ctsa and Galns and Glb1 and Neu1 | -
(No1) | H2O [lysosome] + keratan sulfate II (core 2-linked), degradation product 3 [lysosome] + 1.9425e-06 prot_Q8BFR4 [cytosol] => H+ [lysosome] + keratan sulfate II (core 2-linked), degradation product 4 [lysosome] + sulfate [lysosome] | several | - | Gns | -
(arm) | H2O + keratan sulfate II (core 2-linked), degradation product 4 => pmet_MA-R07460 | lysosome | - | Hexa or Hexb or Hexdc | -
(No1) | 0.00010443 prot_P29416 [cytosol] + pmet_MA-R07460 [lysosome] => keratan sulfate II (core 2-linked), degradation product 5 [lysosome] + N-acetylglucosamine [lysosome] | several | - | Hexa | -
(No1) | H2O [lysosome] + keratan sulfate II (core 2-linked), degradation product 5 [lysosome] + 1.5632e-07 prot_P23780 [cytosol] + 1.5632e-07 prot_P16675 [cytosol] + 1.5632e-07 prot_O35657 [cytosol] + 1.5632e-07 prot_Q571E4 [cytosol] => galactose [lysosome] + keratan sulfate II (core 2-linked), degradation product 6 [lysosome] | several | - | Ctsa and Galns and Glb1 and Neu1 | -
(arm) | 2 H2O + keratan sulfate II (core 2-linked), degradation product 6 => pmet_MA-R07462 | lysosome | - | Hexa or Hexb or Hexdc | -
(No1) | 0.00010443 prot_P29416 [cytosol] + pmet_MA-R07462 [lysosome] => H+ [lysosome] + keratan sulfate II (core 2-linked), degradation product 8 [lysosome] + N-acetylglucosamine [lysosome] + sulfate [lysosome] | several | - | Hexa | -
(No1) | H2O [lysosome] + keratan sulfate II (core 2-linked), degradation product 8 [lysosome] + 1.5632e-07 prot_P23780 [cytosol] + 1.5632e-07 prot_P16675 [cytosol] + 1.5632e-07 prot_O35657 [cytosol] + 1.5632e-07 prot_Q571E4 [cytosol] => galactose [lysosome] + keratan sulfate II (core 2-linked), degradation product 9 [lysosome] | several | - | Ctsa and Galns and Glb1 and Neu1 | -
(arm) | H2O + keratan sulfate II (core 2-linked), degradation product 9 => pmet_MA-R07466 | lysosome | - | Hexa or Hexb or Hexdc | -
(No1) | 0.00010443 prot_P29416 [cytosol] + pmet_MA-R07466 [lysosome] => F1alpha [lysosome] + N-acetylglucosamine [lysosome] | several | - | Hexa | -
(No1) | F1alpha [lysosome] + H2O [lysosome] + 1.5632e-07 prot_P23780 [cytosol] + 1.5632e-07 prot_P16675 [cytosol] + 1.5632e-07 prot_O35657 [cytosol] + 1.5632e-07 prot_Q571E4 [cytosol] => core 6 [lysosome] + galactose [lysosome] | several | - | Ctsa and Galns and Glb1 and Neu1 | -
MA-R07468 | core 6 + H2O => N-acetylglucosamine + Tn-antigen | lysosome | - | - | -
(No1) | H+ [lysosome] + Tn-antigen [lysosome] + UDP [lysosome] + 1.7042e-05 prot_Q9QWR8 [cytosol] => L-serine [lysosome] + UDP-N-acetyl-D-galactosamine [lysosome] | several | - | Naga | -
N-Acetylgalactosaminidase, Alpha- (No1) | H+ [lysosome] + Tn-antigen [lysosome] + UDP [lysosome] + 1.7042e-05 prot_Q9QWR8 [cytosol] => UDP-N-acetyl-D-galactosamine [lysosome] + Protein-Linked Serine Or Threonine Residue (O-Glycosylation Site) [lysosome] | several | - | Naga | -
(No2) | 0.00010443 prot_P20060 [cytosol] + pmet_MA-R07466 [lysosome] => F1alpha [lysosome] + N-acetylglucosamine [lysosome] | several | - | Hexb | -
(No3) | 0.00010443 prot_Q3U4H6 [cytosol] + pmet_MA-R07466 [lysosome] => F1alpha [lysosome] + N-acetylglucosamine [lysosome] | several | - | Hexdc | -
(No2) | 0.00010443 prot_P20060 [cytosol] + pmet_MA-R07462 [lysosome] => H+ [lysosome] + keratan sulfate II (core 2-linked), degradation product 8 [lysosome] + N-acetylglucosamine [lysosome] + sulfate [lysosome] | several | - | Hexb | -
(No3) | 0.00010443 prot_Q3U4H6 [cytosol] + pmet_MA-R07462 [lysosome] => H+ [lysosome] + keratan sulfate II (core 2-linked), degradation product 8 [lysosome] + N-acetylglucosamine [lysosome] + sulfate [lysosome] | several | - | Hexdc | -
(No1) | H2O [lysosome] + keratan sulfate II (core 2-linked), degradation product 6 [lysosome] + 1.9425e-06 prot_Q8BFR4 [cytosol] => H+ [lysosome] + keratan sulfate II (core 2-linked), degradation product 7 [lysosome] + sulfate [lysosome] | several | - | Gns | -
(arm) | H2O + keratan sulfate II (core 2-linked), degradation product 7 => pmet_MA-R07464 | lysosome | - | Hexa or Hexb or Hexdc | -
(No1) | 0.00010443 prot_P29416 [cytosol] + pmet_MA-R07464 [lysosome] => keratan sulfate II (core 2-linked), degradation product 8 [lysosome] + N-acetylglucosamine [lysosome] | several | - | Hexa | -
(No2) | 0.00010443 prot_P20060 [cytosol] + pmet_MA-R07464 [lysosome] => keratan sulfate II (core 2-linked), degradation product 8 [lysosome] + N-acetylglucosamine [lysosome] | several | - | Hexb | -
(No3) | 0.00010443 prot_Q3U4H6 [cytosol] + pmet_MA-R07464 [lysosome] => keratan sulfate II (core 2-linked), degradation product 8 [lysosome] + N-acetylglucosamine [lysosome] | several | - | Hexdc | -
(No2) | 0.00010443 prot_P20060 [cytosol] + pmet_MA-R07460 [lysosome] => keratan sulfate II (core 2-linked), degradation product 5 [lysosome] + N-acetylglucosamine [lysosome] | several | - | Hexb | -
(No3) | 0.00010443 prot_Q3U4H6 [cytosol] + pmet_MA-R07460 [lysosome] => keratan sulfate II (core 2-linked), degradation product 5 [lysosome] + N-acetylglucosamine [lysosome] | several | - | Hexdc | -
(arm) | 2 H2O + keratan sulfate II (core 2-linked), degradation product 3 => pmet_MA-R07459 | lysosome | - | Hexa or Hexb or Hexdc | -
(No1) | 0.00010443 prot_P29416 [cytosol] + pmet_MA-R07459 [lysosome] => H+ [lysosome] + keratan sulfate II (core 2-linked), degradation product 5 [lysosome] + N-acetylglucosamine [lysosome] + sulfate [lysosome] | several | - | Hexa | -
(No2) | 0.00010443 prot_P20060 [cytosol] + pmet_MA-R07459 [lysosome] => H+ [lysosome] + keratan sulfate II (core 2-linked), degradation product 5 [lysosome] + N-acetylglucosamine [lysosome] + sulfate [lysosome] | several | - | Hexb | -
(No3) | 0.00010443 prot_Q3U4H6 [cytosol] + pmet_MA-R07459 [lysosome] => H+ [lysosome] + keratan sulfate II (core 2-linked), degradation product 5 [lysosome] + N-acetylglucosamine [lysosome] + sulfate [lysosome] | several | - | Hexdc | -
(No1) | H2O [lysosome] + keratan sulfate II (core 4-linked) [lysosome] + 1.5632e-07 prot_P23780 [cytosol] + 1.5632e-07 prot_P16675 [cytosol] + 1.5632e-07 prot_O35657 [cytosol] + 1.5632e-07 prot_Q571E4 [cytosol] => keratan sulfate II (core 4-linked), degradation product 1 [lysosome] + N-acetylneuraminate [lysosome] | several | - | Ctsa and Galns and Glb1 and Neu1 | -
(No1) | H2O [lysosome] + keratan sulfate II (core 4-linked), degradation product 1 [lysosome] + 1.5632e-07 prot_P23780 [cytosol] + 1.5632e-07 prot_P16675 [cytosol] + 1.5632e-07 prot_O35657 [cytosol] + 1.5632e-07 prot_Q571E4 [cytosol] => H+ [lysosome] + keratan sulfate II (core 4-linked), degradation product 2 [lysosome] + sulfate [lysosome] | several | - | Ctsa and Galns and Glb1 and Neu1 | -
(No1) | 2 H2O [lysosome] + keratan sulfate II (core 4-linked), degradation product 2 [lysosome] + 1.5632e-07 prot_P23780 [cytosol] + 1.5632e-07 prot_P16675 [cytosol] + 1.5632e-07 prot_O35657 [cytosol] + 1.5632e-07 prot_Q571E4 [cytosol] => 2 galactose [lysosome] + keratan sulfate II (core 4-linked), degradation product 3 [lysosome] | several | - | Ctsa and Galns and Glb1 and Neu1 | -
(No1) | H2O [lysosome] + keratan sulfate II (core 4-linked), degradation product 3 [lysosome] + 1.9425e-06 prot_Q8BFR4 [cytosol] => H+ [lysosome] + keratan sulfate II (core 4-linked), degradation product 4 [lysosome] + sulfate [lysosome] | several | - | Gns | -
(arm) | 2 H2O + keratan sulfate II (core 4-linked), degradation product 4 => pmet_MA-R07489 | lysosome | - | Hexa or Hexb or Hexdc | -
(No1) | 0.00010443 prot_P29416 [cytosol] + pmet_MA-R07489 [lysosome] => keratan sulfate II (core 2-linked), degradation product 5 [lysosome] + 2 N-acetylglucosamine [lysosome] | several | - | Hexa | -
(No2) | 0.00010443 prot_P20060 [cytosol] + pmet_MA-R07489 [lysosome] => keratan sulfate II (core 2-linked), degradation product 5 [lysosome] + 2 N-acetylglucosamine [lysosome] | several | - | Hexb | -
(No3) | 0.00010443 prot_Q3U4H6 [cytosol] + pmet_MA-R07489 [lysosome] => keratan sulfate II (core 2-linked), degradation product 5 [lysosome] + 2 N-acetylglucosamine [lysosome] | several | - | Hexdc | -
(arm) | 3 H2O + keratan sulfate II (core 4-linked), degradation product 3 => pmet_MA-R07488 | lysosome | - | Hexa or Hexb or Hexdc | -
(No1) | 0.00010443 prot_P29416 [cytosol] + pmet_MA-R07488 [lysosome] => H+ [lysosome] + keratan sulfate II (core 2-linked), degradation product 5 [lysosome] + 2 N-acetylglucosamine [lysosome] + sulfate [lysosome] | several | - | Hexa | -
(No2) | 0.00010443 prot_P20060 [cytosol] + pmet_MA-R07488 [lysosome] => H+ [lysosome] + keratan sulfate II (core 2-linked), degradation product 5 [lysosome] + 2 N-acetylglucosamine [lysosome] + sulfate [lysosome] | several | - | Hexb | -
(No3) | 0.00010443 prot_Q3U4H6 [cytosol] + pmet_MA-R07488 [lysosome] => H+ [lysosome] + keratan sulfate II (core 2-linked), degradation product 5 [lysosome] + 2 N-acetylglucosamine [lysosome] + sulfate [lysosome] | several | - | Hexdc | -

Subsystem: Keratan sulfate degradation